One subsystem of ah2.chip6.200301_constrained (YahyaFarooqi/AntiGEM), a genome-scale metabolic model of Bacillus subtilis subsp. subtilis str. 168: 10 reactions and 15 genes.
The model file names no subsystems; reactions are grouped by the subsystem or pathway that their identifiers have in BiGG, VMH, KEGG or MetaCyc, so a group may be only a fragment of its pathway.

1. Acetylglutamate kinase, EC 2.7.2.8
   N-Acetyl-L-glutamate + ATP => N-Acetyl-L-glutamyl 5-phosphate + ADP  (cytosol)
   Genes: argB

2. N-acetyl-g-glutamyl-phosphate reductase, EC 1.2.1.38
   N-Acetyl-L-glutamyl 5-phosphate + H+ + Nicotinamide adenine dinucleotide phosphate - reduced => N-Acetyl-L-glutamate 5-semialdehyde + Nicotinamide adenine dinucleotide phosphate + Phosphate  (cytosol)
   Genes: argC

3. Acetylornithine transaminase, EC 2.6.1.11
   N-Acetyl-L-glutamate 5-semialdehyde + L-Glutamate => N2-Acetyl-L-ornithine + 2-Oxoglutarate  (cytosol)
   Genes: argD

4. Argininosuccinate synthase, EC 6.3.4.5
   L-Aspartate + ATP + L-Citrulline => AMP + N(omega)-(L-Arginino)succinate + H+ + Diphosphate  (cytosol)
   Genes: argG

5. Argininosuccinate lyase, EC 4.3.2.1
   N(omega)-(L-Arginino)succinate => L-Arginine + Fumarate  (cytosol)
   Genes: argH

6. Carbamoyl-phosphate synthase (glutamine-hydrolysing), EC 6.3.5.5
   2 ATP + L-Glutamine + H2O + Bicarbonate => 2 ADP + Carbamoyl phosphate + L-Glutamate + 2 H+ + Phosphate  (cytosol)
   Genes: (carA and carB) or (pyrAA and pyrAB)

7. Glutamate 5-kinase, EC 2.7.2.11
   ATP + L-Glutamate => ADP + L-Glutamate 5-phosphate  (cytosol)
   Genes: proB or proJ

8. Glutamate-5-semialdehyde dehydrogenase, EC 1.2.1.41
   L-Glutamate 5-phosphate + H+ + Nicotinamide adenine dinucleotide phosphate - reduced => L-Glutamate 5-semialdehyde + Nicotinamide adenine dinucleotide phosphate + Phosphate  (cytosol)
   Genes: proA

9. L-glutamate 5-semialdehyde dehydratase (spontaneous)
   L-Glutamate 5-semialdehyde => 1-Pyrroline-5-carboxylate + H2O + H+  (cytosol)

10. Pyrroline-5-carboxylate reductase, EC 1.5.1.2
   1-Pyrroline-5-carboxylate + 2 H+ + Nicotinamide adenine dinucleotide phosphate - reduced => Nicotinamide adenine dinucleotide phosphate + L-Proline  (cytosol)
   Genes: proCC or proH or proI

Genes: argB, argD, argH, argG, argC, carA, carB, pyrAA, pyrAB, proA, proB, proJ, proCC, proH, proI

Subsystem: Arginine and proline metabolism